Fatty acid oxidation in Bacteroides timonensis AP1
Subsystem of AGORA 1.03 Bacteroides timonensis AP1, a genome-scale metabolic model of Bacteroides timonensis AP1. It holds 6 reactions and 12 genes.

reaction | equation | compartment | EC | gene rule | PMID
Acetyl Coenzyme A Carboxylase | Acetyl-CoA + ATP + Bicarbonate → ADP + H+ + Malonyl-CoA + phosphate | cytosol | 6.4.1.2 | g.207957.CDS.2019 or g.207957.CDS.5721 | -
Malonyl Coenzyme A-Acp Transacylase | acyl carrier protein + Malonyl-CoA ⇌ CoA + Malonyl-[acyl-carrier protein] | cytosol | 2.3.1.-, 2.3.1.0, 2.3.1.39 | g.207957.CDS.5765 | -
Acetyl Coenzyme A Acp Transacylase | acyl carrier protein + Acetyl-CoA ⇌ Acetyl-ACP + CoA | cytosol | 2.3.1.-, 2.3.1.179, 2.3.1.180 | (g.207957.CDS.3677 or g.207957.CDS.4539 or g.207957.CDS.5496 or g.207957.CDS.4775 or g.207957.CDS.3497) and (g.207957.CDS.49 or g.207957.CDS.2730 or g.207957.CDS.827) | -
fatty-acid-CoA thioesterase (hexadecanoate) | H2O + Palmitoyl-CoA (n-C16:0CoA) → CoA + H+ + Hexadecanoate (n-C16:0) | cytosol | 3.1.2.2, 3.1.2.22 | g.207957.CDS.1964 | -
fatty-acid-CoA thioesterase (octadecanoate) | H2O + Stearoyl-CoA (n-C18:0CoA) → CoA + H+ + octadecanoate (n-C18:0) | cytosol | 3.1.2.2 | g.207957.CDS.1964 | -
fatty-acid-CoA thioesterase (octadecenoate) | H2O + Octadecenoyl-CoA (n-C18:1CoA) → CoA + H+ + octadecenoate (n-C18:1) | cytosol | - | g.207957.CDS.1964 | -